A KEGG organism pathway
Organism: Anabaena cylindrica (Prokaryotes > Bacteria > Cyanobacteriota > Anabaena)
Derived from the reference map by orthology, which does not show that the pathway is active here.

Reaction sequence 1:
1. IMP => Xanthosine 5'-phosphate. IMP + NAD+ + H2O <=> Xanthosine 5'-phosphate + NADH + H+ (R01130, EC 1.1.1.205). Catalysed by IMP dehydrogenase: Anacy_5167.
2. Xanthosine 5'-phosphate => GMP. ATP + Xanthosine 5'-phosphate + Ammonia <=> AMP + Diphosphate + GMP (R01230, EC 6.3.5.2). Catalysed by GMP synthase (glutamine-hydrolysing): Anacy_4121. Alternatively: ATP + Xanthosine 5'-phosphate + L-Glutamine + H2O <=> AMP + Diphosphate + GMP + L-Glutamate (R01231, EC 6.3.5.2). Catalysed by GMP synthase (glutamine-hydrolysing): Anacy_4121.
3. GMP <=> GDP. ATP + GMP <=> ADP + GDP (R00332, EC 2.7.4.8). Catalysed by guanylate kinase: Anacy_0560.
4. GDP <=> GTP. ATP + GDP <=> ADP + GTP (R00330, EC 2.7.4.6). Catalysed by nucleoside-diphosphate kinase: Anacy_2960.

Reaction sequence 2:
1. UMP <=> UDP. ATP + UMP <=> ADP + UDP (R00158, EC 2.7.4.22). Catalysed by uridylate kinase: Anacy_0413.
2. UDP <=> UTP. ATP + UDP <=> ADP + UTP (R00156, EC 2.7.4.6). Catalysed by nucleoside-diphosphate kinase: Anacy_2960.
3. UTP => CTP. ATP + UTP + Ammonia <=> ADP + Orthophosphate + CTP (R00571, EC 6.3.4.2). Catalysed by CTP synthase: Anacy_1457. Alternatively: ATP + UTP + L-Glutamine + H2O <=> ADP + Orthophosphate + CTP + L-Glutamate (R00573, EC 6.3.4.2). Catalysed by CTP synthase: Anacy_1457.
4. CTP <=> CDP. ATP + CDP <=> ADP + CTP (R00570, EC 2.7.4.6). Catalysed by nucleoside-diphosphate kinase: Anacy_2960.

Reaction sequence 3:
1. IMP => N6-(1,2-Dicarboxyethyl)-AMP. GTP + IMP + L-Aspartate <=> GDP + Orthophosphate + N6-(1,2-Dicarboxyethyl)-AMP (R01135, EC 6.3.4.4). Catalysed by adenylosuccinate synthase: Anacy_3890.
2. N6-(1,2-Dicarboxyethyl)-AMP => AMP. N6-(1,2-Dicarboxyethyl)-AMP <=> Fumarate + AMP (R01083, EC 4.3.2.2). Catalysed by adenylosuccinate lyase: Anacy_4702.
3. AMP <=> ADP. ATP + AMP <=> 2 ADP (R00127, EC 2.7.4.3). Catalysed by adenylate kinase: Anacy_2299, Anacy_3938.
4. ADP <=> ATP. ATP + NDP <=> ADP + Nucleoside triphosphate (R00331, EC 2.7.4.6). Catalysed by nucleoside-diphosphate kinase: Anacy_2960.

Reaction sequence 4 (genes listed for only part of it):
1. UDP <=> dUDP. Reaction R02018. No gene is listed for this step.
2. dUDP <=> dUTP. ATP + dUDP <=> ADP + dUTP (R02331, EC 2.7.4.6). Catalysed by nucleoside-diphosphate kinase: Anacy_2960.
3. dUTP => dUMP. dUTP + H2O <=> dUMP + Diphosphate (R02100, EC 3.6.1.23). Catalysed by dUTP diphosphatase: Anacy_5613.
4. dUMP => dTMP. dUMP + 5,10-Methylenetetrahydrofolate <=> Dihydrofolate + dTMP (R02101, EC 2.1.1.45). Catalysed by thymidylate synthase: Anacy_5615.
5. dTMP => dTDP. ATP + dTMP <=> ADP + dTDP (R02094, EC 2.7.4.9). Catalysed by dTMP kinase: Anacy_5419, Anacy_6030.
6. dTDP <=> dTTP. ATP + dTDP <=> ADP + dTTP (R02093, EC 2.7.4.6). Catalysed by nucleoside-diphosphate kinase: Anacy_2960.

Reaction sequence 5 (genes listed for only part of it):
1. ADP => dADP. Reaction R02017. No gene is listed for this step.
2. dADP <=> dATP. ATP + dADP <=> ADP + dATP (R01137, EC 2.7.4.6). Catalysed by nucleoside-diphosphate kinase: Anacy_2960.
3. New starting compound: GDP => dGDP. Reaction R02019. No gene is listed for this step.
4. dGDP <=> dGTP. ATP + dGDP <=> ADP + dGTP (R01857, EC 2.7.4.6). Catalysed by nucleoside-diphosphate kinase: Anacy_2960.
5. New starting compound: CDP => dCDP. Reaction R02024. No gene is listed for this step.
6. dCDP <=> dCTP. ATP + dCDP <=> ADP + dCTP (R02326, EC 2.7.4.6). Catalysed by nucleoside-diphosphate kinase: Anacy_2960.
7. New starting compound: UDP <=> dUDP. Reaction R02018. No gene is listed for this step.
8. dUDP <=> dUTP. Reaction R02331 (Anacy_2960), as in step 2 of reaction sequence 4.

Reaction sequence 6 (genes listed for only part of it):
1. AMP => IMP. Reaction R00181. No gene is listed for this step.
2. IMP => Inosine. IMP + H2O <=> Inosine + Orthophosphate (R01126, EC 3.1.3.5). Catalysed by 5'/3'-nucleotidase: Anacy_0802, Anacy_5116.
3. From the substrate of step 1: AMP => Adenosine. AMP + H2O <=> Adenosine + Orthophosphate (R00183, EC 3.1.3.5). Catalysed by 5'/3'-nucleotidase: Anacy_0802, Anacy_5116.
4. Adenosine => Inosine. Adenosine + H2O <=> Inosine + Ammonia (R01560, EC 3.5.4.4). Catalysed by adenosine deaminase: Anacy_3885; purine-nucleoside/S-methyl-5'-thioadenosine phosphorylase / adenosine deaminase: Anacy_1811.
5. Inosine <=> Hypoxanthine. Inosine + Orthophosphate <=> Hypoxanthine + alpha-D-Ribose 1-phosphate (R01863, EC 2.4.2.1). Catalysed by purine-nucleoside/S-methyl-5'-thioadenosine phosphorylase / adenosine deaminase: Anacy_1811.
6. Hypoxanthine => Xanthine. Reaction R01768 or R01769. No gene is listed for this step.
7. Xanthine => Urate. Reaction R02103 or R02107. No gene is listed for this step.

Reaction sequence 7 (genes listed for only part of it):
1. GMP => Guanosine. GMP + H2O <=> Guanosine + Orthophosphate (R01227, EC 3.1.3.5). Catalysed by 5'/3'-nucleotidase: Anacy_0802, Anacy_5116.
2. Guanosine <=> Guanine. Guanosine + Orthophosphate <=> Guanine + alpha-D-Ribose 1-phosphate (R02147, EC 2.4.2.1). Catalysed by purine-nucleoside/S-methyl-5'-thioadenosine phosphorylase / adenosine deaminase: Anacy_1811.
3. Guanine => Xanthine. Reaction R01676. No gene is listed for this step.
4. Xanthine => Urate. Reaction R02103 or R02107. No gene is listed for this step.

Further reactions:
Adenine <=> AMP. AMP + Diphosphate <=> Adenine + 5-Phospho-alpha-D-ribose 1-diphosphate (R00190, EC 2.4.2.7). Catalysed by adenine phosphoribosyltransferase: Anacy_5488.
dGMP => Deoxyguanosine. dGMP + H2O <=> Deoxyguanosine + Orthophosphate (R01968, EC 3.1.3.5). Catalysed by 5'/3'-nucleotidase: Anacy_0802, Anacy_5116.
dGMP <=> dGDP. ATP + dGMP <=> ADP + dGDP (R02090, EC 2.7.4.8). Catalysed by guanylate kinase: Anacy_0560.
Cytosine => Uracil. Cytosine + H2O <=> Uracil + Ammonia (R00974, EC 3.5.4.1). Catalysed by cytosine/creatinine deaminase: Anacy_1133.
Uracil => UMP. UMP + Diphosphate <=> Uracil + 5-Phospho-alpha-D-ribose 1-diphosphate (R00966, EC 2.4.2.9). Catalysed by uracil phosphoribosyltransferase: Anacy_1839; pyrimidine operon attenuation protein / uracil phosphoribosyltransferase: Anacy_3560.
UMP => Uridine. UMP + H2O <=> Uridine + Orthophosphate (R00963, EC 3.1.3.5). Catalysed by 5'/3'-nucleotidase: Anacy_0802, Anacy_5116.
Uridine => UMP. ATP + Uridine <=> ADP + UMP (R00964, EC 2.7.1.48). Catalysed by uridine kinase: Anacy_3378.
Uridine => UMP. GTP + Uridine <=> GDP + UMP (R00968, EC 2.7.1.48). Catalysed by uridine kinase: Anacy_3378.
CMP => Cytidine. CMP + H2O <=> Cytidine + Orthophosphate (R00511, EC 3.1.3.5). Catalysed by 5'/3'-nucleotidase: Anacy_0802, Anacy_5116.
Cytidine => CMP. ATP + Cytidine <=> ADP + CMP (R00513, EC 2.7.1.48). Catalysed by uridine kinase: Anacy_3378.
CMP <=> CDP. ATP + CMP <=> ADP + CDP (R00512, EC 2.7.4.25). Catalysed by pantoate ligase / CMP/dCMP kinase: Anacy_0164.
Cytidine => CMP. GTP + Cytidine <=> GDP + CMP (R00517, EC 2.7.1.48). Catalysed by uridine kinase: Anacy_3378.
dUMP => dUDP. ATP + dUMP <=> ADP + dUDP (R02098, EC 2.7.4.9). Catalysed by dTMP kinase: Anacy_5419, Anacy_6030.
dUMP => Deoxyuridine. dUMP + H2O <=> Deoxyuridine + Orthophosphate (R02102, EC 3.1.3.5). Catalysed by 5'/3'-nucleotidase: Anacy_0802, Anacy_5116.
dCMP => Deoxycytidine. dCMP + H2O <=> Deoxycytidine + Orthophosphate (R01664, EC 3.1.3.5). Catalysed by 5'/3'-nucleotidase: Anacy_0802, Anacy_5116.
dCMP <=> dCDP. ATP + dCMP <=> ADP + dCDP (R01665, EC 2.7.4.25). Catalysed by pantoate ligase / CMP/dCMP kinase: Anacy_0164.
dCTP => dUTP. dCTP + H2O <=> dUTP + Ammonia (R02325, EC 3.5.4.13). Catalysed by dCTP deaminase: Anacy_5611.
dTMP => Thymidine. dTMP + H2O <=> Thymidine + Orthophosphate (R01569, EC 3.1.3.5). Catalysed by 5'/3'-nucleotidase: Anacy_0802, Anacy_5116.
dTTP => dTMP. dTTP + H2O <=> dTMP + Diphosphate (R11323, EC 3.6.1.-). Catalysed by nucleoside triphosphate pyrophosphatase: Anacy_4489.
Adenosine <=> Adenine. Adenosine + Orthophosphate <=> Adenine + alpha-D-Ribose 1-phosphate (R01561, EC 2.4.2.1). Catalysed by purine-nucleoside/S-methyl-5'-thioadenosine phosphorylase / adenosine deaminase: Anacy_1811.
Xanthosine 5'-phosphate => Xanthosine. Xanthosine 5'-phosphate + H2O <=> Xanthosine + Orthophosphate (R02719, EC 3.1.3.5). Catalysed by 5'/3'-nucleotidase: Anacy_0802, Anacy_5116.
UTP => UMP. UTP + H2O <=> UMP + Diphosphate (R00662, EC 3.6.1.-). Catalysed by nucleoside triphosphate pyrophosphatase: Anacy_4489.
CTP => CMP. CTP + H2O <=> CMP + Diphosphate (R00515, EC 3.6.1.-). Catalysed by nucleoside triphosphate pyrophosphatase: Anacy_4489.
XTP => Xanthosine 5'-phosphate. XTP + H2O <=> Xanthosine 5'-phosphate + Diphosphate (R02720, EC 3.6.1.66). Catalysed by XTP/dITP diphosphohydrolase: Anacy_4512.
dIDP <=> dITP. ATP + dIDP <=> ADP + dITP (R03530, EC 2.7.4.6). Catalysed by nucleoside-diphosphate kinase: Anacy_2960.
dITP => 2'-Deoxyinosine 5'-phosphate. dITP + H2O <=> 2'-Deoxyinosine 5'-phosphate + Diphosphate (R03531, EC 3.6.1.66). Catalysed by XTP/dITP diphosphohydrolase: Anacy_4512.
2'-Deoxyinosine 5'-phosphate => Deoxyinosine. 2'-Deoxyinosine 5'-phosphate + H2O <=> Deoxyinosine + Orthophosphate (R12958, EC 3.1.3.5). Catalysed by 5'/3'-nucleotidase: Anacy_0802, Anacy_5116.
IDP <=> ITP. ATP + IDP <=> ADP + ITP (R00722, EC 2.7.4.6). Catalysed by nucleoside-diphosphate kinase: Anacy_2960.
dAMP <=> dADP. ATP + dAMP <=> ADP + dADP (R01547, EC 2.7.4.3). Catalysed by adenylate kinase: Anacy_2299, Anacy_3938.
dAMP => Deoxyadenosine. dAMP + H2O <=> Deoxyadenosine + Orthophosphate (R02088, EC 3.1.3.5). Catalysed by 5'/3'-nucleotidase: Anacy_0802, Anacy_5116.
Deoxyadenosine => Deoxyinosine. Deoxyadenosine + H2O <=> Deoxyinosine + Ammonia (R02556, EC 3.5.4.4). Catalysed by adenosine deaminase: Anacy_3885.

This pathway is Nucleotide metabolism - Anabaena cylindrica.
KEGG pathway acy01232
Class: Pathway map

Modules complete in this genome:
Adenine ribonucleotide biosynthesis, IMP => ADP,ATP (M00049)
Guanine ribonucleotide biosynthesis, IMP => GDP,GTP (M00050)
Pyrimidine ribonucleotide biosynthesis, UMP => UDP/UTP,CDP/CTP (M00052)
